One subsystem of 487.3172 (emmamglass/ProbioticsAndWomensHealth), a genome-scale metabolic model of Neisseria meningitidis: 4 reactions and 5 genes.
The model file names no subsystems; reactions are grouped by the subsystem or pathway that their identifiers have in BiGG, VMH, KEGG or MetaCyc, so a group may be only a fragment of its pathway.
The model names genes by KEGG entries, such as vei:Veis_0353. These are probably homologs, not this organism's own genes.

1. Acylamide aminohydrolase, EC 3.5.1.4
   Benzamide + H2O => Benzoate + NH3  (cytosol)
   Genes: vei:Veis_0353 or lagg:B0E33_10030

2. Nitrile aminohydrolase, EC 3.5.5.1
   Cyanobenzene + 2 H2O <=> NH3 + Benzoate  (cytosol)
   Genes: pse:NH8B_1273

3. 4-Hydroxybenzoate Carboxy-Lyase (Phenol-Forming), EC 4.1.1.61
   4-Hydroxybenzoate + H+ => Phenol + CO2  (cytosol)
   Genes: nmd:NMBG2136_1834

4. vanillin:NAD oxidoreductase, EC 1.2.1.67
   Vanillin + H2O + NAD <=> Vanillate + NADH + 2 H+  (cytosol)
   Genes: phr:C6569_00880

Genes: vei:Veis_0353, lagg:B0E33_10030, nmd:NMBG2136_1834, pse:NH8B_1273, phr:C6569_00880

Subsystem: Aminobenzoate degradation